Nicotinate and nicotinamide metabolism in Lentilactobacillus senioris DSM 24302 = JCM 17472
Subsystem of Lactobacillus senioris DSM 24302 = JCM 17472 (Tjmoutinho/Lactobacillus), a genome-scale metabolic model of Lentilactobacillus senioris DSM 24302 = JCM 17472. It holds 9 reactions and 11 genes.
The model file names no subsystems; reactions are grouped by the subsystem or pathway that their identifiers have in BiGG, VMH, KEGG or MetaCyc, so a group may be only a fragment of its pathway.

- Phosphate + N-Ribosylnicotinamide ⇌ H+ + Nicotinamide + Ribose 1-phosphate in the cytosol. N-Ribosylnicotinamide:orthophosphate ribosyltransferase (EC 2.4.2.1), encoded by 1423802_._3_._peg_._1863.
- Phosphate + Nicotinate D-ribonucleoside ⇌ H+ + Niacin + Ribose 1-phosphate in the cytosol. Nicotinate D-ribonucleoside:orthophosphate ribosyltransferase (EC 2.4.2.1), encoded by 1423802_._3_._peg_._1863.
- PPi + Nicotinate ribonucleotide ⇌ PRPP + Niacin in the cytosol. Nicotinate D-ribonucleotide:diphosphate phosphoribosyltransferase (EC 2.4.2.11), encoded by 1423802_._3_._peg_._2260 or 1423802_._3_._peg_._543 or 1423802_._3_._peg_._544.
- H+ + PRPP + Quinolinate → CO2 + PPi + Nicotinate ribonucleotide in the cytosol. Nicotinate-nucleotide:pyrophosphate phosphoribosyltransferase (carboxylating) (EC 2.4.2.19), encoded by 1423802_._3_._peg_._1843.
- ATP + Nicotinate ribonucleotide ⇌ PPi + Deamido-NAD in the cytosol. ATP:nicotinamide-nucleotide adenylyltransferase (EC 2.7.7.1, 2.7.7.18), encoded by (1423802_._3_._peg_._803 or 1423802_._3_._peg_._804) or (1423802_._3_._peg_._803 or 1423802_._3_._peg_._804).
- ATP + NH3 + Deamido-NAD → NAD + PPi + AMP + 2 H+ in the cytosol. deamido-NAD+:ammonia ligase (AMP-forming) (EC 6.3.1.5, 6.3.5.1), encoded by 1423802_._3_._peg_._542.
- ATP + N-Ribosylnicotinamide ⇌ ADP + H+ + Nicotinamide ribonucleotide in the cytosol. ATP:N-ribosylnicotinamide 5'-phosphotransferase (EC 2.7.1.22), encoded by 1423802_._3_._peg_._16.
- ATP + Nicotinamide ribonucleotide ⇌ NAD + PPi in the cytosol. ATP:nicotinamide-nucleotide adenylyltransferase (EC 2.7.7.1, 2.7.7.18), encoded by 1423802_._3_._peg_._803 or 1423802_._3_._peg_._804.
- ATP + NAD ⇌ NADP + ADP + H+ in the cytosol. ATP:NAD+ 2'-phosphotransferase (EC 2.7.1.23), encoded by 1423802_._3_._peg_._1540 or 1423802_._3_._peg_._1541.

Genes: 1423802_._3_._peg_._1843, 1423802_._3_._peg_._803, 1423802_._3_._peg_._804, 1423802_._3_._peg_._1863, 1423802_._3_._peg_._2260, 1423802_._3_._peg_._543, 1423802_._3_._peg_._544, 1423802_._3_._peg_._16, 1423802_._3_._peg_._1540, 1423802_._3_._peg_._1541, 1423802_._3_._peg_._542